One subsystem of Skeletal Muscle ['T3(81437)'] (ACabbia/tissueModels-distance), a genome-scale metabolic model of an organism or community that the file does not name: 12 reactions and 11 genes.
The model file names no subsystems; reactions are grouped by the subsystem or pathway that their identifiers have in BiGG, VMH, KEGG or MetaCyc, so a group may be only a fragment of its pathway.

1. alpha-fucosidase, extracellular
   H2O + PA6 -> L-fucose + de-Fuc form of PA6  (extracellular space)
   Genes: HGNC:4008

2. alpha-fucosidase, lysosomal
   H2O + PA6 -> L-fucose + de-Fuc form of PA6  (lysosome)
   Genes: HGNC:4006

3. glycosylasparaginase, lysosomal
   H2O + de-Fuc form of PA6 -> protein-linked asparagine residue (N-glycosylation site) + de-Fuc form of PA6 (w/o peptide linkage)  (lysosome)
   Genes: HGNC:318

4. endo-beta-N-acetylglucosaminidase, lysosomal
   H2O + de-Fuc form of PA6 (w/o peptide linkage) -> aldehydo-N-acetyl-D-glucosamine + de-Fuc, reducing GlcNAc removed form of PA6 (w/o peptide linkage)  (lysosome)

5. sialidase, lysosomal
   2 H2O + de-Fuc, reducing GlcNAc removed form of PA6 (w/o peptide linkage) -> 2 N-acetylneuraminate + de-Fuc, reducing GlcNAc removed, de-Sia form of PA6 (w/o peptide linkage)  (lysosome)
   Genes: HGNC:4122 and HGNC:4298 and HGNC:7758 and HGNC:9251

6. beta-galactosidase, lysosomal
   2 H2O + de-Fuc, reducing GlcNAc removed, de-Sia form of PA6 (w/o peptide linkage) -> 2 D-galactose + de-Fuc, reducing GlcNAc removed, de-Sia, de-Gal form of PA6 (w/o peptide linkage)  (lysosome)
   Genes: (HGNC:4122 and HGNC:4298 and HGNC:7758 and HGNC:9251) or (HGNC:4298 and HGNC:9251)

7. beta-N-acetylhexosaminidase, lysosomal
   2 H2O + de-Fuc, reducing GlcNAc removed, de-Sia, de-Gal form of PA6 (w/o peptide linkage) -> 2 aldehydo-N-acetyl-D-glucosamine + (alpha-D-mannosyl)2-beta-D-mannosyl-N-acetylglucosamine  (lysosome)
   Genes: (HGNC:4878 and HGNC:4879) or HGNC:4878 or HGNC:4879

8. alpha-mannosidase, lysosomal
   2 H2O + (alpha-D-mannosyl)2-beta-D-mannosyl-N-acetylglucosamine -> 2 D-mannose + beta-1,4-mannose-N-acetylglucosamine  (lysosome)
   Genes: HGNC:6826

9. beta-mannosidase, lysosomal
   H2O + beta-1,4-mannose-N-acetylglucosamine -> aldehydo-N-acetyl-D-glucosamine + D-mannose  (lysosome)
   Genes: HGNC:6831

10. glycosylasparaginase, lysosomal
   H2O + N-Acetyl-beta-D-glucosaminyl-1,2-alpha-D-mannosyl-1,3-(N-acetyl-beta-D-glucosaminyl-1,2-alpha-D-mannosyl-1,6)-(N-acetyl-beta-D-glucosaminyl-1,4)-beta-D-mannosyl-1,4-N-acetyl-beta-D-glucosaminyl-R -> protein-linked asparagine residue (N-glycosylation site) + n2m2nmasn (w/o peptide linkage)  (lysosome)
   Genes: HGNC:318

11. endo-beta-N-acetylglucosaminidase, lysosomal
   H2O + n2m2nmasn (w/o peptide linkage) -> aldehydo-N-acetyl-D-glucosamine + reducing GlcNAc removed form of n2m2nmasn (w/o peptide)  (lysosome)

12. beta-N-acetylhexosaminidase, lysosomal
   3 H2O + reducing GlcNAc removed form of n2m2nmasn (w/o peptide) -> 3 aldehydo-N-acetyl-D-glucosamine + (alpha-D-mannosyl)2-beta-D-mannosyl-N-acetylglucosamine  (lysosome)
   Genes: (HGNC:4878 and HGNC:4879) or HGNC:4878 or HGNC:4879

Subsystem: N-Glycan Degradation